# Fatty acid metabolism - Fusobacterium periodonticum
KEGG pathway fpei01212
Organism: Fusobacterium periodonticum (Prokaryotes > Bacteria > Fusobacteriota > Fusobacterium)
Derived from the reference map by orthology, which does not show that the pathway is active here.
Class: Pathway map

## Fatty acid biosynthesis, elongation (module M00083, complete in this genome)
(1) Acetyl-[acyl-carrier protein] + Malonyl-[acyl-carrier protein] => Acetoacetyl-[acp]. Acetyl-[acyl-carrier protein] + Malonyl-[acyl-carrier protein] <=> Acetoacetyl-[acp] + CO2 + Acyl-carrier protein (R04355, EC 2.3.1.179). Catalysed by 3-oxoacyl-[acyl-carrier-protein] synthase II: fabF (C4N17_02380).
(2) Acetoacetyl-[acp] => (3R)-3-Hydroxybutanoyl-[acyl-carrier protein]. (3R)-3-Hydroxybutanoyl-[acyl-carrier protein] + NADP+ <=> Acetoacetyl-[acp] + NADPH + H+ (R04533, EC 1.1.1.100). Catalysed by 3-oxoacyl-[acyl-carrier protein] reductase: fabG (C4N17_02330).
(3) (3R)-3-Hydroxybutanoyl-[acyl-carrier protein] => But-2-enoyl-[acyl-carrier protein]. (3R)-3-Hydroxybutanoyl-[acyl-carrier protein] <=> But-2-enoyl-[acyl-carrier protein] + H2O (R04428, EC 4.2.1.59). Catalysed by 3-hydroxyacyl-[acyl-carrier-protein] dehydratase: fabZ (C4N17_06455).
(4) But-2-enoyl-[acyl-carrier protein] => Butyryl-[acp]. Butyryl-[acp] + NAD+ <=> But-2-enoyl-[acyl-carrier protein] + NADH + H+ (R04429, EC 1.3.1.9). Catalysed by enoyl-[acyl-carrier protein] reductase II: C4N17_00555.
(5) Butyryl-[acp] + Malonyl-[acyl-carrier protein] => 3-Oxohexanoyl-[acp]. Butyryl-[acp] + Malonyl-[acyl-carrier protein] <=> 3-Oxohexanoyl-[acp] + CO2 + Acyl-carrier protein (R04952, EC 2.3.1.179). Catalysed by 3-oxoacyl-[acyl-carrier-protein] synthase II: fabF.
(6) 3-Oxohexanoyl-[acp] => (3R)-3-Hydroxyhexanoyl-[acyl-carrier protein]. (3R)-3-Hydroxyhexanoyl-[acyl-carrier protein] + NADP+ <=> 3-Oxohexanoyl-[acp] + NADPH + H+ (R04953, EC 1.1.1.100). Catalysed by 3-oxoacyl-[acyl-carrier protein] reductase: fabG.
(7) (3R)-3-Hydroxyhexanoyl-[acyl-carrier protein] => trans-Hex-2-enoyl-[acp]. (3R)-3-Hydroxyhexanoyl-[acyl-carrier protein] <=> trans-Hex-2-enoyl-[acp] + H2O (R04954, EC 4.2.1.59). Catalysed by 3-hydroxyacyl-[acyl-carrier-protein] dehydratase: fabZ.
(8) trans-Hex-2-enoyl-[acp] => Hexanoyl-[acp]. Hexanoyl-[acp] + NAD+ <=> trans-Hex-2-enoyl-[acp] + NADH + H+ (R04955, EC 1.3.1.9). Catalysed by enoyl-[acyl-carrier protein] reductase II: C4N17_00555.
(9) Hexanoyl-[acp] + Malonyl-[acyl-carrier protein] => 3-Oxooctanoyl-[acp]. Hexanoyl-[acp] + Malonyl-[acyl-carrier protein] <=> 3-Oxooctanoyl-[acp] + CO2 + Acyl-carrier protein (R04957, EC 2.3.1.179). Catalysed by 3-oxoacyl-[acyl-carrier-protein] synthase II: fabF.
(10) 3-Oxooctanoyl-[acp] => (3R)-3-Hydroxyoctanoyl-[acyl-carrier protein]. (3R)-3-Hydroxyoctanoyl-[acyl-carrier protein] + NADP+ <=> 3-Oxooctanoyl-[acp] + NADPH + H+ (R04536, EC 1.1.1.100). Catalysed by 3-oxoacyl-[acyl-carrier protein] reductase: fabG.
(11) (3R)-3-Hydroxyoctanoyl-[acyl-carrier protein] => trans-Oct-2-enoyl-[acp]. (3R)-3-Hydroxyoctanoyl-[acyl-carrier protein] <=> trans-Oct-2-enoyl-[acp] + H2O (R04537, EC 4.2.1.59). Catalysed by 3-hydroxyacyl-[acyl-carrier-protein] dehydratase: fabZ.
(12) trans-Oct-2-enoyl-[acp] => Octanoyl-[acp]. Octanoyl-[acp] + NAD+ <=> trans-Oct-2-enoyl-[acp] + NADH + H+ (R04958, EC 1.3.1.9). Catalysed by enoyl-[acyl-carrier protein] reductase II: C4N17_00555.
(13) Octanoyl-[acp] + Malonyl-[acyl-carrier protein] => 3-Oxodecanoyl-[acp]. Octanoyl-[acp] + Malonyl-[acyl-carrier protein] <=> 3-Oxodecanoyl-[acp] + CO2 + Acyl-carrier protein (R04960, EC 2.3.1.179). Catalysed by 3-oxoacyl-[acyl-carrier-protein] synthase II: fabF.
(14) 3-Oxodecanoyl-[acp] => (3R)-3-Hydroxydecanoyl-[acyl-carrier protein]. (3R)-3-Hydroxydecanoyl-[acyl-carrier protein] + NADP+ <=> 3-Oxodecanoyl-[acp] + NADPH (R04534, EC 1.1.1.100). Catalysed by 3-oxoacyl-[acyl-carrier protein] reductase: fabG.
(15) (3R)-3-Hydroxydecanoyl-[acyl-carrier protein] => trans-Dec-2-enoyl-[acp]. (3R)-3-Hydroxydecanoyl-[acyl-carrier protein] <=> trans-Dec-2-enoyl-[acp] + H2O (R04535, EC 4.2.1.59). Catalysed by 3-hydroxyacyl-[acyl-carrier-protein] dehydratase: fabZ.
(16) trans-Dec-2-enoyl-[acp] => Decanoyl-[acp]. Decanoyl-[acp] + NAD+ <=> trans-Dec-2-enoyl-[acp] + NADH + H+ (R04961, EC 1.3.1.9). Catalysed by enoyl-[acyl-carrier protein] reductase II: C4N17_00555.
(17) Decanoyl-[acp] + Malonyl-[acyl-carrier protein] => 3-Oxododecanoyl-[acp]. Decanoyl-[acp] + Malonyl-[acyl-carrier protein] <=> 3-Oxododecanoyl-[acp] + CO2 + Acyl-carrier protein (R04963, EC 2.3.1.179). Catalysed by 3-oxoacyl-[acyl-carrier-protein] synthase II: fabF.
(18) 3-Oxododecanoyl-[acp] => (3R)-3-Hydroxydodecanoyl-[acyl-carrier protein]. (3R)-3-Hydroxydodecanoyl-[acyl-carrier protein] + NADP+ <=> 3-Oxododecanoyl-[acp] + NADPH + H+ (R04964, EC 1.1.1.100). Catalysed by 3-oxoacyl-[acyl-carrier protein] reductase: fabG.
(19) (3R)-3-Hydroxydodecanoyl-[acyl-carrier protein] => trans-Dodec-2-enoyl-[acp]. (3R)-3-Hydroxydodecanoyl-[acyl-carrier protein] <=> trans-Dodec-2-enoyl-[acp] + H2O (R04965, EC 4.2.1.59). Catalysed by 3-hydroxyacyl-[acyl-carrier-protein] dehydratase: fabZ.
(20) trans-Dodec-2-enoyl-[acp] => Dodecanoyl-[acyl-carrier protein]. Dodecanoyl-[acyl-carrier protein] + NAD+ <=> trans-Dodec-2-enoyl-[acp] + NADH + H+ (R04724, EC 1.3.1.9). Catalysed by enoyl-[acyl-carrier protein] reductase II: C4N17_00555.
(21) Dodecanoyl-[acyl-carrier protein] + Malonyl-[acyl-carrier protein] => 3-Oxotetradecanoyl-[acp]. Dodecanoyl-[acyl-carrier protein] + Malonyl-[acyl-carrier protein] <=> 3-Oxotetradecanoyl-[acp] + CO2 + Acyl-carrier protein (R04726, EC 2.3.1.179). Catalysed by 3-oxoacyl-[acyl-carrier-protein] synthase II: fabF.
(22) 3-Oxotetradecanoyl-[acp] => (3R)-3-Hydroxytetradecanoyl-[acyl-carrier protein]. (3R)-3-Hydroxytetradecanoyl-[acyl-carrier protein] + NADP+ <=> 3-Oxotetradecanoyl-[acp] + NADPH + H+ (R04566, EC 1.1.1.100). Catalysed by 3-oxoacyl-[acyl-carrier protein] reductase: fabG.
(23) (3R)-3-Hydroxytetradecanoyl-[acyl-carrier protein] => trans-Tetradec-2-enoyl-[acp]. (3R)-3-Hydroxytetradecanoyl-[acyl-carrier protein] <=> trans-Tetradec-2-enoyl-[acp] + H2O (R04568, EC 4.2.1.59). Catalysed by 3-hydroxyacyl-[acyl-carrier-protein] dehydratase: fabZ.
(24) trans-Tetradec-2-enoyl-[acp] => Tetradecanoyl-[acp]. Tetradecanoyl-[acp] + NAD+ <=> trans-Tetradec-2-enoyl-[acp] + NADH + H+ (R04966, EC 1.3.1.9). Catalysed by enoyl-[acyl-carrier protein] reductase II: C4N17_00555.
(25) Tetradecanoyl-[acp] + Malonyl-[acyl-carrier protein] => 3-Oxohexadecanoyl-[acp]. Tetradecanoyl-[acp] + Malonyl-[acyl-carrier protein] <=> 3-Oxohexadecanoyl-[acp] + CO2 + Acyl-carrier protein (R04968, EC 2.3.1.179). Catalysed by 3-oxoacyl-[acyl-carrier-protein] synthase II: fabF.
(26) 3-Oxohexadecanoyl-[acp] => (3R)-3-Hydroxypalmitoyl-[acyl-carrier protein]. (3R)-3-Hydroxypalmitoyl-[acyl-carrier protein] + NADP+ <=> 3-Oxohexadecanoyl-[acp] + NADPH + H+ (R04543, EC 1.1.1.100). Catalysed by 3-oxoacyl-[acyl-carrier protein] reductase: fabG.
(27) (3R)-3-Hydroxypalmitoyl-[acyl-carrier protein] => trans-Hexadec-2-enoyl-[acp]. (3R)-3-Hydroxypalmitoyl-[acyl-carrier protein] <=> trans-Hexadec-2-enoyl-[acp] + H2O (R04544, EC 4.2.1.59). Catalysed by 3-hydroxyacyl-[acyl-carrier-protein] dehydratase: fabZ.
(28) trans-Hexadec-2-enoyl-[acp] => Hexadecanoyl-[acp]. Hexadecanoyl-[acp] + NAD+ <=> trans-Hexadec-2-enoyl-[acp] + NADH + H+ (R04969, EC 1.3.1.9). Catalysed by enoyl-[acyl-carrier protein] reductase II: C4N17_00555.

## Fatty acid biosynthesis, initiation (module M00082, partly present)
(1) Acetyl-CoA => Malonyl-CoA. ATP + Acetyl-CoA + HCO3- <=> ADP + Orthophosphate + Malonyl-CoA (R00742, EC 6.4.1.2). Catalysed by acetyl-CoA carboxylase carboxyl transferase subunit alpha: C4N17_02255; acetyl-CoA carboxylase carboxyl transferase subunit beta: C4N17_02250.
(2) Malonyl-CoA => Malonyl-[acyl-carrier protein]. Malonyl-CoA + Acyl-carrier protein <=> CoA + Malonyl-[acyl-carrier protein] (R01626, EC 2.3.1.39). Catalysed by [acyl-carrier-protein] S-malonyltransferase: fabD (C4N17_02390).
(3) From the substrate of step 1: Acetyl-CoA => Acetyl-[acyl-carrier protein]. Reaction R01624. No gene is listed for this step.
(4) Acetyl-[acyl-carrier protein] + Malonyl-[acyl-carrier protein] => Acetoacetyl-[acp]. Reaction R04355 (fabF), as in step 1 of module M00083.
* Alternative to steps 3-4: Acetyl-CoA + Malonyl-[acyl-carrier protein] => Acetoacetyl-[acp]. Acetyl-CoA + Malonyl-[acyl-carrier protein] <=> Acetoacetyl-[acp] + CoA + CO2 (R10707, EC 2.3.1.180). Catalysed by 3-oxoacyl-[acyl-carrier-protein] synthase III: C4N17_02395, C4N17_12465.

## Further reactions
* Hexanoyl-CoA => trans-Hex-2-enoyl-CoA. Hexanoyl-CoA + FAD <=> trans-Hex-2-enoyl-CoA + FADH2 (R04751, EC 1.3.8.1). Catalysed by butyryl-CoA dehydrogenase: C4N17_06625.
* 3-Oxohexanoyl-CoA <=> Butanoyl-CoA + Acetyl-CoA. Acetyl-CoA + Butanoyl-CoA <=> CoA + 3-Oxohexanoyl-CoA (R01177, EC 2.3.1.9). Catalysed by acetyl-CoA C-acetyltransferase: C4N17_02335.
* Butanoyl-CoA <=> Crotonoyl-CoA. Butanoyl-CoA + FAD <=> FADH2 + Crotonoyl-CoA (R01175, EC 1.3.8.1). Catalysed by butyryl-CoA dehydrogenase: C4N17_06625.
* Acetoacetyl-CoA <=> Acetyl-CoA. 2 Acetyl-CoA <=> CoA + Acetoacetyl-CoA (R00238, EC 2.3.1.9). Catalysed by acetyl-CoA C-acetyltransferase: C4N17_02335.
* Hexadecanoic acid => Palmitoyl-CoA. ATP + Hexadecanoic acid + CoA <=> AMP + Palmitoyl-CoA + Diphosphate (R01280, EC 6.2.1.3). Catalysed by long-chain-fatty-acid---CoA ligase: C4N17_02800, C4N17_03355.
* Hexadecanoyl-[acp] => 3-Oxostearoyl-[acp]. Hexadecanoyl-[acp] + Malonyl-[acyl-carrier protein] <=> 3-Oxostearoyl-[acp] + Acyl-carrier protein + CO2 (R07762, EC 2.3.1.179). Catalysed by 3-oxoacyl-[acyl-carrier-protein] synthase II: fabF.
* 3-Oxostearoyl-[acp] => (3R)-3-Hydroxyoctadecanoyl-[acyl-carrier protein]. 3-Oxostearoyl-[acp] + NADPH + H+ <=> (3R)-3-Hydroxyoctadecanoyl-[acyl-carrier protein] + NADP+ (R07763, EC 1.1.1.100). Catalysed by 3-oxoacyl-[acyl-carrier protein] reductase: fabG.
* (3R)-3-Hydroxyoctadecanoyl-[acyl-carrier protein] => (2E)-Octadecenoyl-[acp]. (3R)-3-Hydroxyoctadecanoyl-[acyl-carrier protein] <=> (2E)-Octadecenoyl-[acp] + H2O (R07764, EC 2.3.1.-, 4.2.1.-). Catalysed by 3-hydroxyacyl-[acyl-carrier-protein] dehydratase: fabZ.
* (2E)-Octadecenoyl-[acp] => Octadecanoyl-[acyl-carrier protein]. (2E)-Octadecenoyl-[acp] + NADH + H+ <=> Octadecanoyl-[acyl-carrier protein] + NAD+ (R07765, EC 1.3.1.9). Catalysed by enoyl-[acyl-carrier protein] reductase II: C4N17_00555.

## Modules complete in this genome
* beta-Oxidation, acyl-CoA synthesis (M00086)
* Fatty acid biosynthesis, elongation (M00083)
